A KEGG organism pathway
Organism: Granulibacter bethesdensis CGDNIH4 (Prokaryotes > Bacteria > Alphaproteobacteria > Granulibacter)
The steps and any description are KEGG's general ones. This genome's genes are matched to them by orthology.

Reaction sequence 1
1) Acetyl-[acyl-carrier protein] + Malonyl-[acyl-carrier protein] => Acetoacetyl-[acp]. Acetyl-[acyl-carrier protein] + Malonyl-[acyl-carrier protein] <=> Acetoacetyl-[acp] + CO2 + Acyl-carrier protein (R04355, EC 2.3.1.179, 2.3.1.41). Catalysed by 3-oxoacyl-[acyl-carrier-protein] synthase I: GbCGDNIH4_0031; 3-oxoacyl-[acyl-carrier-protein] synthase II: GbCGDNIH4_2208.
2) Acetoacetyl-[acp] <=> (3R)-3-Hydroxybutanoyl-[acyl-carrier protein]. (3R)-3-Hydroxybutanoyl-[acyl-carrier protein] + NADP+ <=> Acetoacetyl-[acp] + NADPH + H+ (R04533, EC 1.1.1.100). Catalysed by 3-oxoacyl-[acyl-carrier protein] reductase: GbCGDNIH4_0057, GbCGDNIH4_2211.
3) (3R)-3-Hydroxybutanoyl-[acyl-carrier protein] <=> But-2-enoyl-[acyl-carrier protein]. (3R)-3-Hydroxybutanoyl-[acyl-carrier protein] <=> But-2-enoyl-[acyl-carrier protein] + H2O (R04428, EC 4.2.1.59). Catalysed by 3-hydroxyacyl-[acyl-carrier-protein] dehydratase: GbCGDNIH4_0943.
4) But-2-enoyl-[acyl-carrier protein] <=> Butyryl-[acp]. Butyryl-[acp] + NAD+ <=> But-2-enoyl-[acyl-carrier protein] + NADH + H+ (R04429, EC 1.3.1.9). Catalysed by enoyl-[acyl-carrier protein] reductase I: GbCGDNIH4_0225; enoyl-[acyl-carrier protein] reductase II: GbCGDNIH4_0601. Alternatively: Butyryl-[acp] + NADP+ <=> But-2-enoyl-[acyl-carrier protein] + NADPH + H+ (R04430, EC 1.3.1.10). Catalysed by enoyl-[acyl-carrier protein] reductase I: GbCGDNIH4_0225.
5) Butyryl-[acp] + Malonyl-[acyl-carrier protein] => 3-Oxohexanoyl-[acp]. Butyryl-[acp] + Malonyl-[acyl-carrier protein] <=> 3-Oxohexanoyl-[acp] + CO2 + Acyl-carrier protein (R04952, EC 2.3.1.179, 2.3.1.41). Catalysed by 3-oxoacyl-[acyl-carrier-protein] synthase I: GbCGDNIH4_0031; 3-oxoacyl-[acyl-carrier-protein] synthase II: GbCGDNIH4_2208.
6) 3-Oxohexanoyl-[acp] <=> (3R)-3-Hydroxyhexanoyl-[acyl-carrier protein]. (3R)-3-Hydroxyhexanoyl-[acyl-carrier protein] + NADP+ <=> 3-Oxohexanoyl-[acp] + NADPH + H+ (R04953, EC 1.1.1.100). Catalysed by 3-oxoacyl-[acyl-carrier protein] reductase: GbCGDNIH4_0057, GbCGDNIH4_2211.
7) (3R)-3-Hydroxyhexanoyl-[acyl-carrier protein] <=> trans-Hex-2-enoyl-[acp]. (3R)-3-Hydroxyhexanoyl-[acyl-carrier protein] <=> trans-Hex-2-enoyl-[acp] + H2O (R04954, EC 4.2.1.59). Catalysed by 3-hydroxyacyl-[acyl-carrier-protein] dehydratase: GbCGDNIH4_0943.
8) trans-Hex-2-enoyl-[acp] <=> Hexanoyl-[acp]. Hexanoyl-[acp] + NAD+ <=> trans-Hex-2-enoyl-[acp] + NADH + H+ (R04955, EC 1.3.1.9). Catalysed by enoyl-[acyl-carrier protein] reductase I: GbCGDNIH4_0225; enoyl-[acyl-carrier protein] reductase II: GbCGDNIH4_0601. Alternatively: Hexanoyl-[acp] + NADP+ <=> trans-Hex-2-enoyl-[acp] + NADPH + H+ (R04956, EC 1.3.1.10). Catalysed by enoyl-[acyl-carrier protein] reductase I: GbCGDNIH4_0225.
9) Hexanoyl-[acp] + Malonyl-[acyl-carrier protein] => 3-Oxooctanoyl-[acp]. Hexanoyl-[acp] + Malonyl-[acyl-carrier protein] <=> 3-Oxooctanoyl-[acp] + CO2 + Acyl-carrier protein (R04957, EC 2.3.1.179, 2.3.1.41). Catalysed by 3-oxoacyl-[acyl-carrier-protein] synthase I: GbCGDNIH4_0031; 3-oxoacyl-[acyl-carrier-protein] synthase II: GbCGDNIH4_2208.
10) 3-Oxooctanoyl-[acp] <=> (3R)-3-Hydroxyoctanoyl-[acyl-carrier protein]. (3R)-3-Hydroxyoctanoyl-[acyl-carrier protein] + NADP+ <=> 3-Oxooctanoyl-[acp] + NADPH + H+ (R04536, EC 1.1.1.100). Catalysed by 3-oxoacyl-[acyl-carrier protein] reductase: GbCGDNIH4_0057, GbCGDNIH4_2211.
11) (3R)-3-Hydroxyoctanoyl-[acyl-carrier protein] <=> trans-Oct-2-enoyl-[acp]. (3R)-3-Hydroxyoctanoyl-[acyl-carrier protein] <=> trans-Oct-2-enoyl-[acp] + H2O (R04537, EC 4.2.1.59). Catalysed by 3-hydroxyacyl-[acyl-carrier-protein] dehydratase: GbCGDNIH4_0943.
12) trans-Oct-2-enoyl-[acp] <=> Octanoyl-[acp]. Octanoyl-[acp] + NAD+ <=> trans-Oct-2-enoyl-[acp] + NADH + H+ (R04958, EC 1.3.1.9). Catalysed by enoyl-[acyl-carrier protein] reductase I: GbCGDNIH4_0225; enoyl-[acyl-carrier protein] reductase II: GbCGDNIH4_0601. Alternatively: Octanoyl-[acp] + NADP+ <=> trans-Oct-2-enoyl-[acp] + NADPH + H+ (R04959, EC 1.3.1.10). Catalysed by enoyl-[acyl-carrier protein] reductase I: GbCGDNIH4_0225.
13) Octanoyl-[acp] + Malonyl-[acyl-carrier protein] => 3-Oxodecanoyl-[acp]. Octanoyl-[acp] + Malonyl-[acyl-carrier protein] <=> 3-Oxodecanoyl-[acp] + CO2 + Acyl-carrier protein (R04960, EC 2.3.1.179, 2.3.1.41). Catalysed by 3-oxoacyl-[acyl-carrier-protein] synthase I: GbCGDNIH4_0031; 3-oxoacyl-[acyl-carrier-protein] synthase II: GbCGDNIH4_2208.
14) 3-Oxodecanoyl-[acp] <=> (3R)-3-Hydroxydecanoyl-[acyl-carrier protein]. (3R)-3-Hydroxydecanoyl-[acyl-carrier protein] + NADP+ <=> 3-Oxodecanoyl-[acp] + NADPH (R04534, EC 1.1.1.100). Catalysed by 3-oxoacyl-[acyl-carrier protein] reductase: GbCGDNIH4_0057, GbCGDNIH4_2211.
15) (3R)-3-Hydroxydecanoyl-[acyl-carrier protein] <=> trans-Dec-2-enoyl-[acp]. (3R)-3-Hydroxydecanoyl-[acyl-carrier protein] <=> trans-Dec-2-enoyl-[acp] + H2O (R04535, EC 4.2.1.59). Catalysed by 3-hydroxyacyl-[acyl-carrier-protein] dehydratase: GbCGDNIH4_0943.
16) trans-Dec-2-enoyl-[acp] <=> Decanoyl-[acp]. Decanoyl-[acp] + NAD+ <=> trans-Dec-2-enoyl-[acp] + NADH + H+ (R04961, EC 1.3.1.9). Catalysed by enoyl-[acyl-carrier protein] reductase I: GbCGDNIH4_0225; enoyl-[acyl-carrier protein] reductase II: GbCGDNIH4_0601. Alternatively: Decanoyl-[acp] + NADP+ <=> trans-Dec-2-enoyl-[acp] + NADPH + H+ (R04962, EC 1.3.1.10). Catalysed by enoyl-[acyl-carrier protein] reductase I: GbCGDNIH4_0225.
17) Decanoyl-[acp] + Malonyl-[acyl-carrier protein] => 3-Oxododecanoyl-[acp]. Decanoyl-[acp] + Malonyl-[acyl-carrier protein] <=> 3-Oxododecanoyl-[acp] + CO2 + Acyl-carrier protein (R04963, EC 2.3.1.179, 2.3.1.41). Catalysed by 3-oxoacyl-[acyl-carrier-protein] synthase I: GbCGDNIH4_0031; 3-oxoacyl-[acyl-carrier-protein] synthase II: GbCGDNIH4_2208.
18) 3-Oxododecanoyl-[acp] <=> (3R)-3-Hydroxydodecanoyl-[acyl-carrier protein]. (3R)-3-Hydroxydodecanoyl-[acyl-carrier protein] + NADP+ <=> 3-Oxododecanoyl-[acp] + NADPH + H+ (R04964, EC 1.1.1.100). Catalysed by 3-oxoacyl-[acyl-carrier protein] reductase: GbCGDNIH4_0057, GbCGDNIH4_2211.
19) (3R)-3-Hydroxydodecanoyl-[acyl-carrier protein] <=> trans-Dodec-2-enoyl-[acp]. (3R)-3-Hydroxydodecanoyl-[acyl-carrier protein] <=> trans-Dodec-2-enoyl-[acp] + H2O (R04965, EC 4.2.1.59). Catalysed by 3-hydroxyacyl-[acyl-carrier-protein] dehydratase: GbCGDNIH4_0943.
20) trans-Dodec-2-enoyl-[acp] <=> Dodecanoyl-[acyl-carrier protein]. Dodecanoyl-[acyl-carrier protein] + NAD+ <=> trans-Dodec-2-enoyl-[acp] + NADH + H+ (R04724, EC 1.3.1.9). Catalysed by enoyl-[acyl-carrier protein] reductase I: GbCGDNIH4_0225; enoyl-[acyl-carrier protein] reductase II: GbCGDNIH4_0601. Alternatively: Dodecanoyl-[acyl-carrier protein] + NADP+ <=> trans-Dodec-2-enoyl-[acp] + NADPH + H+ (R04725, EC 1.3.1.10). Catalysed by enoyl-[acyl-carrier protein] reductase I: GbCGDNIH4_0225.
21) Dodecanoyl-[acyl-carrier protein] + Malonyl-[acyl-carrier protein] => 3-Oxotetradecanoyl-[acp]. Dodecanoyl-[acyl-carrier protein] + Malonyl-[acyl-carrier protein] <=> 3-Oxotetradecanoyl-[acp] + CO2 + Acyl-carrier protein (R04726, EC 2.3.1.179, 2.3.1.41). Catalysed by 3-oxoacyl-[acyl-carrier-protein] synthase I: GbCGDNIH4_0031; 3-oxoacyl-[acyl-carrier-protein] synthase II: GbCGDNIH4_2208.
22) 3-Oxotetradecanoyl-[acp] <=> (3R)-3-Hydroxytetradecanoyl-[acyl-carrier protein]. (3R)-3-Hydroxytetradecanoyl-[acyl-carrier protein] + NADP+ <=> 3-Oxotetradecanoyl-[acp] + NADPH + H+ (R04566, EC 1.1.1.100). Catalysed by 3-oxoacyl-[acyl-carrier protein] reductase: GbCGDNIH4_0057, GbCGDNIH4_2211.
23) (3R)-3-Hydroxytetradecanoyl-[acyl-carrier protein] <=> trans-Tetradec-2-enoyl-[acp]. (3R)-3-Hydroxytetradecanoyl-[acyl-carrier protein] <=> trans-Tetradec-2-enoyl-[acp] + H2O (R04568, EC 4.2.1.59). Catalysed by 3-hydroxyacyl-[acyl-carrier-protein] dehydratase: GbCGDNIH4_0943.
24) trans-Tetradec-2-enoyl-[acp] <=> Tetradecanoyl-[acp]. Tetradecanoyl-[acp] + NAD+ <=> trans-Tetradec-2-enoyl-[acp] + NADH + H+ (R04966, EC 1.3.1.9). Catalysed by enoyl-[acyl-carrier protein] reductase I: GbCGDNIH4_0225; enoyl-[acyl-carrier protein] reductase II: GbCGDNIH4_0601. Alternatively: Tetradecanoyl-[acp] + NADP+ <=> trans-Tetradec-2-enoyl-[acp] + NADPH + H+ (R04967, EC 1.3.1.10). Catalysed by enoyl-[acyl-carrier protein] reductase I: GbCGDNIH4_0225.
25) Tetradecanoyl-[acp] + Malonyl-[acyl-carrier protein] => 3-Oxohexadecanoyl-[acp]. Tetradecanoyl-[acp] + Malonyl-[acyl-carrier protein] <=> 3-Oxohexadecanoyl-[acp] + CO2 + Acyl-carrier protein (R04968, EC 2.3.1.179, 2.3.1.41). Catalysed by 3-oxoacyl-[acyl-carrier-protein] synthase I: GbCGDNIH4_0031; 3-oxoacyl-[acyl-carrier-protein] synthase II: GbCGDNIH4_2208.
26) 3-Oxohexadecanoyl-[acp] <=> (3R)-3-Hydroxypalmitoyl-[acyl-carrier protein]. (3R)-3-Hydroxypalmitoyl-[acyl-carrier protein] + NADP+ <=> 3-Oxohexadecanoyl-[acp] + NADPH + H+ (R04543, EC 1.1.1.100). Catalysed by 3-oxoacyl-[acyl-carrier protein] reductase: GbCGDNIH4_0057, GbCGDNIH4_2211.
27) (3R)-3-Hydroxypalmitoyl-[acyl-carrier protein] <=> trans-Hexadec-2-enoyl-[acp]. (3R)-3-Hydroxypalmitoyl-[acyl-carrier protein] <=> trans-Hexadec-2-enoyl-[acp] + H2O (R04544, EC 4.2.1.59). Catalysed by 3-hydroxyacyl-[acyl-carrier-protein] dehydratase: GbCGDNIH4_0943.
28) trans-Hexadec-2-enoyl-[acp] <=> Hexadecanoyl-[acp]. Hexadecanoyl-[acp] + NAD+ <=> trans-Hexadec-2-enoyl-[acp] + NADH + H+ (R04969, EC 1.3.1.9). Catalysed by enoyl-[acyl-carrier protein] reductase I: GbCGDNIH4_0225; enoyl-[acyl-carrier protein] reductase II: GbCGDNIH4_0601. Alternatively: Hexadecanoyl-[acp] + NADP+ <=> trans-Hexadec-2-enoyl-[acp] + NADPH + H+ (R04970, EC 1.3.1.10). Catalysed by enoyl-[acyl-carrier protein] reductase I: GbCGDNIH4_0225.

Reaction sequence 2 (genes listed for only part of it)
1) Acetyl-CoA <=> Malonyl-CoA. ATP + Acetyl-CoA + HCO3- <=> ADP + Orthophosphate + Malonyl-CoA (R00742, EC 6.4.1.2). Catalysed by acetyl-CoA carboxylase, biotin carboxylase subunit: GbCGDNIH4_1957; acetyl-CoA carboxylase carboxyl transferase subunit alpha: GbCGDNIH4_0618; acetyl-CoA carboxylase carboxyl transferase subunit beta: GbCGDNIH4_2013; acetyl-CoA carboxylase biotin carboxyl carrier protein: GbCGDNIH4_1958.
2) Malonyl-CoA => Malonyl-[acyl-carrier protein]. Malonyl-CoA + Acyl-carrier protein <=> CoA + Malonyl-[acyl-carrier protein] (R01626, EC 2.3.1.39). Catalysed by [acyl-carrier-protein] S-malonyltransferase: GbCGDNIH4_2212.
3) From the substrate of step 1: Acetyl-CoA => Acetyl-[acyl-carrier protein]. Reaction R01624. No gene is listed for this step.
4) Acetyl-[acyl-carrier protein] + Malonyl-[acyl-carrier protein] => Acetoacetyl-[acp]. Reaction R04355 (GbCGDNIH4_0031, GbCGDNIH4_2208), as in step 1 of reaction sequence 1.
  Alternative to steps 3-4: Acetyl-CoA + Malonyl-[acyl-carrier protein] => Acetoacetyl-[acp]. Acetyl-CoA + Malonyl-[acyl-carrier protein] <=> Acetoacetyl-[acp] + CoA + CO2 (R10707, EC 2.3.1.180). Catalysed by 3-oxoacyl-[acyl-carrier-protein] synthase III: GbCGDNIH4_1014.

Further reactions
  Acyl-[acyl-carrier protein] + Malonyl-[acyl-carrier protein] => 3-Oxoacyl-[acyl-carrier protein]. Acyl-[acyl-carrier protein] + Malonyl-[acyl-carrier protein] <=> 3-Oxoacyl-[acyl-carrier protein] + CO2 + Acyl-carrier protein (R02768, EC 2.3.1.179, 2.3.1.41). Catalysed by 3-oxoacyl-[acyl-carrier-protein] synthase I: GbCGDNIH4_0031; 3-oxoacyl-[acyl-carrier-protein] synthase II: GbCGDNIH4_2208.
  3-Oxoacyl-[acyl-carrier protein] <=> (3R)-3-Hydroxyacyl-[acyl-carrier protein]. (3R)-3-Hydroxyacyl-[acyl-carrier protein] + NADP+ <=> 3-Oxoacyl-[acyl-carrier protein] + NADPH + H+ (R02767, EC 1.1.1.100). Catalysed by 3-oxoacyl-[acyl-carrier protein] reductase: GbCGDNIH4_0057, GbCGDNIH4_2211.
  (3R)-3-Hydroxyacyl-[acyl-carrier protein] <=> trans-2,3-Dehydroacyl-[acyl-carrier protein]. (3R)-3-Hydroxyacyl-[acyl-carrier protein] <=> trans-2,3-Dehydroacyl-[acyl-carrier protein] + H2O (R10208, EC 4.2.1.59). Catalysed by 3-hydroxyacyl-[acyl-carrier-protein] dehydratase: GbCGDNIH4_0943.
  trans-2,3-Dehydroacyl-[acyl-carrier protein] <=> Acyl-[acyl-carrier protein]. Acyl-[acyl-carrier protein] + NAD+ <=> trans-2,3-Dehydroacyl-[acyl-carrier protein] + NADH + H+ (R01403, EC 1.3.1.9). Catalysed by enoyl-[acyl-carrier protein] reductase I: GbCGDNIH4_0225; enoyl-[acyl-carrier protein] reductase II: GbCGDNIH4_0601.
  trans-2,3-Dehydroacyl-[acyl-carrier protein] <=> Acyl-[acyl-carrier protein]. Acyl-[acyl-carrier protein] + NADP+ <=> trans-2,3-Dehydroacyl-[acyl-carrier protein] + NADPH + H+ (R01404, EC 1.3.1.10). Catalysed by enoyl-[acyl-carrier protein] reductase I: GbCGDNIH4_0225.
  Hexadecanoyl-[acp] + Malonyl-[acyl-carrier protein] => 3-Oxostearoyl-[acp]. Hexadecanoyl-[acp] + Malonyl-[acyl-carrier protein] <=> 3-Oxostearoyl-[acp] + Acyl-carrier protein + CO2 (R07762, EC 2.3.1.179, 2.3.1.41). Catalysed by 3-oxoacyl-[acyl-carrier-protein] synthase I: GbCGDNIH4_0031; 3-oxoacyl-[acyl-carrier-protein] synthase II: GbCGDNIH4_2208.
  3-Oxostearoyl-[acp] <=> (3R)-3-Hydroxyoctadecanoyl-[acyl-carrier protein]. 3-Oxostearoyl-[acp] + NADPH + H+ <=> (3R)-3-Hydroxyoctadecanoyl-[acyl-carrier protein] + NADP+ (R07763, EC 1.1.1.100). Catalysed by 3-oxoacyl-[acyl-carrier protein] reductase: GbCGDNIH4_0057, GbCGDNIH4_2211.
  (3R)-3-Hydroxyoctadecanoyl-[acyl-carrier protein] <=> (2E)-Octadecenoyl-[acp]. (3R)-3-Hydroxyoctadecanoyl-[acyl-carrier protein] <=> (2E)-Octadecenoyl-[acp] + H2O (R07764, EC 2.3.1.-, 4.2.1.-). Catalysed by 3-hydroxyacyl-[acyl-carrier-protein] dehydratase: GbCGDNIH4_0943.
  (2E)-Octadecenoyl-[acp] <=> Octadecanoyl-[acyl-carrier protein]. (2E)-Octadecenoyl-[acp] + NADH + H+ <=> Octadecanoyl-[acyl-carrier protein] + NAD+ (R07765, EC 1.3.1.9). Catalysed by enoyl-[acyl-carrier protein] reductase I: GbCGDNIH4_0225; enoyl-[acyl-carrier protein] reductase II: GbCGDNIH4_0601.

Other genes on the map
  GbCGDNIH4_0240: Acyl carrier protein [K02078]
  GbCGDNIH4_0494: Acyl carrier protein [K02078]
  GbCGDNIH4_2209: Acyl carrier protein [K02078]

Name of this pathway: Fatty acid biosynthesis - Granulibacter bethesdensis CGDNIH4
KEGG pathway gbs00061
Class: Metabolism > Lipid metabolism

Modules complete in this genome
  Fatty acid biosynthesis, initiation (M00082)
  Fatty acid biosynthesis, elongation (M00083)
